Supplementary_file_-_S4 (zoey-rw/soil_microbe_GEMs): genome-scale metabolic model of an organism or community that the file does not name
File Supplementary_file_-_S4.xml in the GitHub repository zoey-rw/soil_microbe_GEMs.

The model has 683 reactions, 537 metabolites and 779 genes. Metabolites by compartment: cytoplasm 499, extracellular 38.

Subsystems (reactions, genes):
- bja00230: 46, 40
- Transport: 39, 44
- bja00240: 36, 31
- bja00061: 32, 35
- Exchange: 32, 0
- bja00071: 26, 45
- bja00400: 23, 32
- bja00330: 23, 23
- bja00564: 23, 17
- bja00280: 18, 49
- bja00290: 18, 29
- bja00760: 17, 13
- bja00340: 16, 15
- bja00520: 16, 20
- bja00360: 14, 31
- bja00270: 14, 15
- bja00540: 13, 8
- bja00680: 13, 48
- bja00770: 13, 29
- bja00190: 13, 50
- bja00640: 12, 21
- bja00860: 12, 11
- bja00630: 12, 21
- bja00710: 12, 23
- bja00350: 12, 10
- bja00250: 11, 14
- bja00670: 11, 8
- bja00550: 11, 14
- bja00620: 10, 17
- bja00910: 10, 19
- bja00920: 9, 17
- bja00480: 9, 16
- bja00750: 8, 2
- bja00650: 7, 11
- bja00010: 7, 23
- bja00051: 7, 3
- bja00300: 7, 19
- bja00030: 7, 12
- bja00260: 7, 16
- bja00500: 6, 7
- bja00040: 5, 3
- bja00410: 4, 16
- bja00020: 4, 11
- bja00790: 4, 3
- bja00270 bja00300: 3, 4
- bja00052 bja00500 bja00520: 3, 5
- bja00473: 2, 2
- bja00030 bja00051: 2, 6
- bja00310 bja00380 bja00650: 2, 7
- bja00330 bja00910: 2, 6
- bja00630 bja00640: 2, 4
- bja00072 bja00280 bja00310 bja00380 bja00620 bja00630 bja00640 bja00650: 1, 12
- bja00290 bja00650: 1, 6
- bja00310: 1, 4
- OF: 1, 0
- bja00670 bja00680: 1, 1
- bja00330 bja00471 bja00910: 1, 2
- bja00471: 1, 1
- bja00280 bja00650: 1, 3
- bja00620 bja00630 bja00680 bja00710: 1, 1
- bja00720: 1, 1
- bja00030 bja00051 bja00680: 1, 2
- bja00030 bja00500 bja00520: 1, 1
- bja00680 bja00710 bja00720: 1, 1
- bja00020 bja00620 bja00710: 1, 1
- bja00230 bja00620 bja00710: 1, 1
- bja00040 bja00710: 1, 2
- bja00051 bja00710: 1, 1
- bja00290 bja00770: 1, 3

Biomass reaction B.japonicum USDA110 biomass objective function: 15.885 H2O + 0.266 Acetyl-CoA + 0.242 L-Glutamate + 24.337 ATP + 0.21 L-Aspartate + 0.2 L-Arginine + 0.0121 L-Arabinose + 0.0631 AMP + 0.00422 Phosphatidylcholine + 0.1942 D-Galacturonate + 0.0071 Phosphatidylethanolamine (dihexadecanoyl, n-C16:0) + 0.568 L-Alanine + 0.433 Glycine + 0.023 L-Cysteine + 0.242 L-Glutamine + 0.172 L-Phenylalanine + 0.21 L-Asparagine + 0.21 L-Isoleucine + 1.8488 (R)-3-Hydroxybutanoate + 0.00048 Cardiolipin + 0.0649 CMP + 0.0175 dAMP + 0.0311 dCMP + 0.0311 dGMP + 0.0175 dTMP + 0.0434 L-Fucose + 0.177 D-Galactose + 0.0049 D-Glucosamine + 0.4053 alpha-D-Glucose + 0.0817 GMP + 0.074 L-Histidine + 0.0027 3-deoxy-D-manno-octulosonate + 0.345 L-Leucine + 0.0058 Tetradecanoyl-Lauroyl-lipid IV(A) + 0.419 L-Lysine + 0.2223 D-Mannose + 0.126 L-Methionine + 0.0262 Peptidoglycan monomer + 0.00197 Phosphatidylglycerol (dihexadecanoyl, n-C16:0) + 0.177 L-Proline + 0.293 L-Serine + 0.251 L-Threonine + 0.023 L-Tryptophan + 0.126 L-Tyrosine + 0.0531 UMP + 0.317 L-Valine + 0.0126 D-Xylose + 0.000223 Heme => 24.337 H+ + 0.266 Coenzyme A + 24.337 Phosphate + 24.337 ADP